Path2Models BMID000000140476: Phenylalanine, tyrosine and tryptophan biosynthesis
Organism: Shigella sonnei 53G
33 reactions and 20 genes.
The model assigns no subsystems; reactions are grouped by the KEGG pathway of their KEGG reaction, so a group may be only a fragment of its pathway. Arrows are two-way because the pipeline did not curate directions.

1. L-serine hydro-lyase [adding 1-C-(indol-3-yl)glycerol 3-phosphate; L-tryptophan and glyceraldehyde-3-phosphate-forming] (MNXR5139_i), EC 4.2.1.20
   H2O + D-glyceraldehyde 3-phosphate + L-tryptophan zwitterion <=> L-serine + (1S,2R)-1-C-(indol-3-yl)glycerol 3-phosphate(2-)  (intracellular)
   Genes: SSON53_11105 or SSON53_11110

2. (1S,2R)-1-C-(indol-3-yl)glycerol 3-phosphate D-glyceraldehyde-3-phosphate-lyase (MNXR5141_i), EC 4.1.2.8, 4.2.1.20
   indole + D-glyceraldehyde 3-phosphate <=> (1S,2R)-1-C-(indol-3-yl)glycerol 3-phosphate(2-)  (intracellular)
   Genes: SSON53_11110

3. 1-(2-Carboxyphenylamino)-1-deoxy-D-ribulose-5-phosphate carboxy-lyase(cyclizing) (MNXR3091_i), EC 4.1.1.48
   H(+) + 1-(2-carboxylatophenylamino)-1-deoxy-D-ribulose 5-phosphate(3-) <=> CO(2) + H2O + (1S,2R)-1-C-(indol-3-yl)glycerol 3-phosphate(2-)  (intracellular)
   Genes: SSON53_11100

4. prephenate hydro-lyase (decarboxylating; phenylpyruvate-forming) (MNXR4404_i), EC 1.3.1.12, 4.2.1.51, 4.2.1.91
   H(+) + prephenate <=> CO(2) + H2O + keto-phenylpyruvate  (intracellular)
   Genes: SSON53_16330

5. L-arogenate hydro-lyase (decarboxylating; L-phenylalanine-forming) (MNXR8552_i), EC 4.2.1.51, 4.2.1.91
   H(+) + L-arogenate(1-) <=> CO(2) + H2O + L-phenylalanine  (intracellular)
   Genes: SSON53_16330

6. Prephenate:NAD+ oxidoreductase(decarboxylating) (MNXR4402_i), EC 1.3.1.12, 1.3.1.43, 1.3.1.52
   prephenate + NAD(+) <=> NADH(2-) + CO(2) + 3-(4-hydroxyphenyl)pyruvate  (intracellular)
   Genes: SSON53_16325

7. L-tyrosine:2-oxoglutarate aminotransferase (MNXR32524_i), EC 2.6.1.1, 2.6.1.5, 2.6.1.57, 2.6.1.9
   2-oxoglutarate + L-tyrosine zwitterion <=> 3-(4-hydroxyphenyl)pyruvate + L-glutamate  (intracellular)
   Genes: SSON53_12310 or SSON53_24475

8. Prephenate:NADP+ oxidoreductase(decarboxylating) (MNXR4403_i), EC 1.3.1.13, 1.3.1.43
   CO(2) + 3-(4-hydroxyphenyl)pyruvate + NADPH <=> NADP(+) + prephenate  (intracellular)
   Genes: SSON53_16325

9. Shikimate:NADP+ 3-oxidoreductase (MNXR55917_i), EC 1.1.1.25, 1.1.1.282
   H(+) + NADPH + 3-Dehydroshikimate <=> NADP(+) + shikimate  (intracellular)
   Genes: SSON53_08520 or SSON53_19800

10. L-quinate:NADP+ 3-oxidoreductase (MNXR8388_i), EC 1.1.1.282
   H(+) + (-)-3-dehydroquinate + NADPH <=> (-)-quinate + NADP(+)  (intracellular)
   Genes: SSON53_08520

11. L-quinate:NAD+ 3-oxidoreductase (MNXR5878_i), EC 1.1.1.24, 1.1.1.282
   H(+) + NADH(2-) + (-)-3-dehydroquinate <=> (-)-quinate + NAD(+)  (intracellular)
   Genes: SSON53_08520

12. shikimate:NAD+ 3-oxidoreductase (MNXR56274_i), EC 1.1.1.-, 1.1.1.25, 1.1.1.282
   H(+) + NADH(2-) + 3-Dehydroshikimate <=> shikimate + NAD(+)  (intracellular)
   Genes: SSON53_08520 or SSON53_19800

13. L-phenylalanine:NAD+ oxidoreductase (deaminating) (MNXR7121_i), EC 1.4.1.20, 1.4.1.9
   H2O + NAD(+) + L-phenylalanine <=> H(+) + NADH(2-) + NH4(+) + keto-phenylpyruvate  (intracellular)
   Genes: SSON53_12310 or SSON53_24475

14. chorismate pyruvate-lyase (amino-accepting; anthranilate-forming) (MNXR729_i), EC 4.1.3.27
   H(+) + anthranilate + H2O + pyruvate <=> NH4(+) + chorismate(2-)  (intracellular)
   Genes: SSON53_11090 or SSON53_11095

15. 5-O-(1-Carboxyvinyl)-3-phosphoshikimate phosphate-lyase (chorismate-forming) (MNXR1160_i), EC 4.2.3.5
   chorismate(2-) + phosphate <=> 5-O-(1-carboxylatovinyl)-3-phosphonatoshikimate  (intracellular)
   Genes: SSON53_13930

16. Phosphoenolpyruvate:3-phosphoshikimate 5-O-(1-carboxyvinyl)-transferase (MNXR4464_i), EC 2.5.1.19
   3-phosphoshikimate + phosphoenolpyruvate <=> 5-O-(1-carboxylatovinyl)-3-phosphonatoshikimate + phosphate  (intracellular)
   Genes: SSON53_04900

17. Chorismate pyruvate-lyase (amino-accepting) (MNXR32743_i), EC 4.1.3.27
   H(+) + anthranilate + pyruvate + L-glutamate <=> chorismate(2-) + L-glutamine zwitterion  (intracellular)
   Genes: SSON53_11090 or SSON53_11095

18. Chorismate pyruvatemutase (MNXR1159_i), EC 5.4.99.5
   chorismate(2-) <=> prephenate  (intracellular)
   Genes: SSON53_16325 or SSON53_16330

19. L-arogenate:2-oxoglutarate aminotransferase (MNXR8691_i), EC 2.6.1.57, 2.6.1.78
   oxaloacetate + L-arogenate(1-) <=> L-aspartate(1-) + prephenate  (intracellular)
   Genes: SSON53_24475

20. L-arogenate:2-oxoglutarate aminotransferase (MNXR33976_i), EC 2.6.1.79
   2-oxoglutarate + L-arogenate(1-) <=> prephenate + L-glutamate  (intracellular)
   Genes: SSON53_24475

21. L-Phenylalanine:2-oxoglutarate aminotransferase (MNXR32168_i), EC 2.6.1.1, 2.6.1.24, 2.6.1.42, 2.6.1.5, 2.6.1.57, 2.6.1.58, 2.6.1.60, 2.6.1.7, 2.6.1.9
   2-oxoglutarate + L-phenylalanine <=> keto-phenylpyruvate + L-glutamate  (intracellular)
   Genes: SSON53_24475 or SSON53_12310

22. L-Phenylalanine:oxygen oxidoreductase (deaminating) (MNXR10200_i), EC 1.4.3.2
   H2O + dioxygen + L-phenylalanine <=> NH4(+) + keto-phenylpyruvate + hydrogen peroxide  (intracellular)
   Genes: SSON53_12310 or SSON53_24475

23. L-Tyrosine:oxygen oxidoreductase (deaminating) (MNXR14134_i), EC 1.4.3.2
   H(+) + H2O + dioxygen + L-tyrosine zwitterion <=> H(+) + NH4(+) + 3-(4-hydroxyphenyl)pyruvate + hydrogen peroxide  (intracellular)
   Genes: SSON53_12310 or SSON53_24475

24. L-tyrosine:pyruvate aminotransferase (MNXR18726_i), EC 2.6.1.58
   pyruvate + L-tyrosine zwitterion <=> 3-(4-hydroxyphenyl)pyruvate + L-alanine zwitterion  (intracellular)
   Genes: SSON53_12310 or SSON53_24475

25. L-phenylalanine:pyruvate aminotransferase (MNXR8072_i), EC 2.6.1.58
   pyruvate + L-phenylalanine <=> keto-phenylpyruvate + L-alanine zwitterion  (intracellular)
   Genes: SSON53_12310 or SSON53_24475

26. ATP:shikimate 3-phosphotransferase (MNXR4842_i), EC 2.7.1.71
   H(+) + 3-phosphoshikimate + ADP <=> ATP + shikimate  (intracellular)
   Genes: SSON53_01960 or SSON53_20305

27. Shikimate:pyrroloquinoline-quinone 3-oxidoreductase (MNXR59365_i), EC 1.1.5.8, 1.1.99.25
   3-Dehydroshikimate + pyrroloquinoline quinol(3-) <=> pyrroloquinoline quinone + shikimate  (intracellular)
   Genes: SSON53_08520 or SSON53_19800

28. L-serine hydro-lyase (adding indole; L-tryptophan-forming) (MNXR5140_i), EC 4.2.1.122, 4.2.1.20
   H2O + L-tryptophan zwitterion <=> indole + L-serine  (intracellular)
   Genes: SSON53_11105 or SSON53_11110

29. Phosphoenolpyruvate:D-erythrose-4-phosphate C-(1-carboxyvinyl)transferase (phosphate hydrolysing, 2-carboxy-2-oxoethyl-forming) (MNXR1486_i), EC 2.5.1.54, 4.1.2.15
   H2O + D-erythrose 4-phosphate(2-) + phosphoenolpyruvate <=> 7-phospho-2-dehydro-3-deoxy-D-arabino-heptonate + phosphate  (intracellular)
   Genes: SSON53_03755 or SSON53_08425 or SSON53_16320

30. 2-Dehydro-3-deoxy-D-arabino-heptonate 7-phosphate phosphate-lyase (cyclyzing) (MNXR1594_i), EC 4.2.3.4, 4.6.1.3
   (-)-3-dehydroquinate + phosphate <=> 7-phospho-2-dehydro-3-deoxy-D-arabino-heptonate  (intracellular)
   Genes: SSON53_20300

31. N-(5-Phospho-D-ribosyl)anthranilate:pyrophosphate phosphoribosyl-transferase (MNXR55047_i), EC 2.4.2.18
   anthranilate + 5-phosphoribosyl diphosphate <=> diphosphate(3-) + N-(5-phosphonato-beta-D-ribosyl)anthranilate  (intracellular)
   Genes: SSON53_11095

32. N-(5-Phospho-beta-D-ribosyl)anthranilate ketol-isomerase (MNXR4422_i), EC 5.3.1.24
   N-(5-phosphonato-beta-D-ribosyl)anthranilate <=> 1-(2-carboxylatophenylamino)-1-deoxy-D-ribulose 5-phosphate(3-)  (intracellular)
   Genes: SSON53_11100

33. 3-Dehydroquinate hydro-lyase (MNXR55233_i), EC 4.2.1.10
   H2O + 3-Dehydroshikimate <=> (-)-3-dehydroquinate  (intracellular)
   Genes: SSON53_08515